One subsystem of AGORA2 Streptococcus sanguinis SK1058, a genome-scale metabolic model of Streptococcus sanguinis SK1058, version 2.01: 9 reactions and 9 genes.

1. L-alanine dehydrogenase, EC 1.4.1.1
   L-alanine + H2O + NAD+ => H+ + NADH + Ammonium + Pyruvate  (cytosol)
   Genes: 888822.3.741.peg

2. Alanine Racemase, EC 5.1.1.1
   L-alanine <=> D-alanine  (cytosol)
   Genes: 888822.3.1760.peg

3. D-alanine--D-alanine ligase (EC 6.3.2.4)
   2 D-alanine + ATP => ADP + D-Alanyl-D-alanine + H+ + phosphate  (cytosol)

4. N-Acetyl-L-Aspartate Amidohydrolase, EC 3.5.1.15
   N-acetyl-L-aspartate(2-) + H2O => Acetate + L-aspartate  (cytosol)
   Genes: HMPREF9395_RS02685

5. Argininosuccinate Synthase, EC 6.3.4.5
   L-aspartate + ATP + L-citrulline => AMP + N(omega)-(L-Arginino)succinate + H+ + Diphosphate  (cytosol)
   Genes: 888822.3.2094_23.peg

6. Argininosuccinate Lyase, EC 4.3.2.1
   N(omega)-(L-Arginino)succinate <=> L-arginine + Fumarate  (cytosol)
   Genes: 888822.3.2093_26.peg or 888822.3.2256_25.peg

7. Asparagine Synthase (Glutamine-Hydrolysing), EC 6.3.5.4
   L-aspartate + ATP + L-glutamine + H2O => AMP + L-asparagine + L-glutamate + H+ + Diphosphate  (cytosol)

8. L-Asparagine Amidohydrolase / Cyanoamino Acid Metabolism / Nitrogen Metabolism Ec:3.5.1.1 Ec:3.5.1.38
   L-asparagine + H2O => L-aspartate + Ammonium  (cytosol)
   Genes: 888822.3.1758_15.peg

9. Aspartate Transaminase, EC 2.6.1.1
   2-Oxoglutarate + L-aspartate <=> L-glutamate + Oxaloacetate  (cytosol)
   Genes: 888822.3.641.peg or 888822.3.988.peg

Genes: 888822.3.741.peg, 888822.3.1760.peg, 888822.3.2093_26.peg, 888822.3.2256_25.peg, 888822.3.2094_23.peg, 888822.3.641.peg, 888822.3.988.peg, HMPREF9395_RS02685, 888822.3.1758_15.peg

Subsystem: Alanine and aspartate metabolism